GLYCOSPHINGOLIPID METABOLISM in an organism or community that the file does not name
Subsystem of reduced_model_S5 (LewisLabUCSD/iCHO3K), a genome-scale metabolic model of an organism or community that the file does not name. It holds 44 reactions and 61 genes.

1. pcorem3 transport
   (galnac)1 (glcnac)1 (man)1 (ser/thr)1-Phosphate [endoplasmic reticulum] → (galnac)1 (glcnac)1 (man)1 (ser/thr)1-Phosphate [Golgi apparatus]
   Genes: Sar1b or (Sar1a and Sec13 and Sec31a) or (Sec31b and Sec23a) or (Sec23b and Sec24c) or Sec24a or Sec24b or Sec24d

2. protein-O-mannose CDP-ribitoltransferase
   (galnac)1 (glcnac)1 (man)1 (ser/thr)1-Phosphate + cdp-ribitol → rbtlpgalnmser + CDP  (Golgi apparatus)
   Genes: Fktn

3. protein-O-mannose CDP-ribitoltransferase
   cdp-ribitol + rbtlpgalnmser → CDP + rbtlprbtlpgalnmser  (Golgi apparatus)
   Genes: LOC113837384

4. UDP-D-Xylose:Ribitol-5-Phosphate Beta1,4-Xylosyltransferase
   udp-d-xylose + rbtlprbtlpgalnmser → udp c9h11n2o12p2 + xylrbtlprbtlpgalnmser  (Golgi apparatus)
   Genes: Rxylt1

5. UDP-GlcNAc:BetaGal Beta-1,3-N-Acetylglucosaminyltransferase
   udp-n-acetyl-d-glucosamine + xylrbtlprbtlpgalnmser → udp c9h11n2o12p2 + nxylrbtlprbtlpgalnmser  (Golgi apparatus)
   Genes: B3gnt2 or B3gnt4 or B3gnt3

6. LARGE Xylosyl- And Glucuronyltransferase
   nxylrbtlprbtlpgalnmser + udp-d-xylose → udp c9h11n2o12p2 + alpha dystroglycan  (Golgi apparatus)
   Genes: Large1 or Large2

7. Galactosylceramide Sulfotransferase
   d-galactosyl-n-acylsphingosine + 3'-phosphoadenosine 5'-phosphosulfate; (2r,3s,4r,5r)-5-(6-amino-9h-purin-9-yl)-4-hydroxy-2-({[(sulfonatooxy)phosphinato]oxy}methyl)oxolan-3-yl phosphate → H+ + sulfatide galactocerebroside + adenosine 3',5'-bismonophosphate  (lysosome)
   Genes: Gal3st1

8. Galactosylceramidase
   h2o + d-galactosyl-n-acylsphingosine → d-glucose + n-acylsphingosine  (lysosome)
   Genes: Galc

9. Beta-Galactoside Alpha-2, 3-Sialyltransferase
   cmp-n-acetylneuraminate + gibberellin a1(1-) → H+ + cmp c9h12n3o8p + gm1b  (cytosol)
   Genes: LOC113830741 or St3gal4 or St3gal2

10. HMR 0823
   cmp-n-acetylneuraminate + gm1b → H+ + cmp c9h12n3o8p + n-acetylneuraminosyl-d-galactosyl-n-acetyl-d-galactosaminyl-(n-acetylneuraminosyl)-d-galactosyl-d-glucosylceramide dianion  (cytosol)
   Genes: St6galnac5 or St6galnac4 or St6galnac6 or St6galnac3

11. Beta-Galactosidase
   h2o + gibberellin a1(1-) → d-galactose + gibberellin a2  (cytosol)
   Genes: Lct or Glb1l or Glb1

12. Lactosylceramide Alpha-2, 3-Sialyltransferase
   cmp-n-acetylneuraminate + gibberellin a2 → H+ + cmp c9h12n3o8p + n-acetyl-beta-d-galactosaminyl-(1->4)-[alpha-n-acetylneuraminosyl-(2->3)]-beta-d-galactosyl-beta-d-glucosyl-(1<->1)-ceramide anion  (cytosol)
   Genes: LOC113836690 or St3gal5

13. Beta-N-Acetylhexosaminidase
   h2o + n-acetyl-beta-d-galactosaminyl-(1->4)-[alpha-n-acetylneuraminosyl-(2->3)]-beta-d-galactosyl-beta-d-glucosyl-(1<->1)-ceramide anion → n-acetyl-d-galactosamine + alpha-n-acetylneuraminosyl-(2->3)-beta-d-galactosyl-(1->4)-beta-d-glucosylceramide(1-); gm3  (cytosol)
   Genes: LOC100756663 or LOC100756951 or LOC100766960 or Hexd or Hexa

14. Exo-Alpha-Sialidase
   h2o + alpha-n-acetylneuraminosyl-(2->3)-beta-d-galactosyl-(1->4)-beta-d-glucosylceramide(1-); gm3 → n-acetylneuraminate + galactosyl glucosyl ceramide  (cytosol)
   Genes: Neu2 or Neu3 or Neu4 or Neu1

15. GapFill-R04018
   n-acetylneuraminate + d-galactosyl-n-acylsphingosine ⇌ h2o + gm4-pool  (cytosol)
   Genes: Neu3 or Neu2 or Neu1 or Neu4

16. Lactosylceramide Alpha-2, 3-Sialyltransferase
   cmp-n-acetylneuraminate + galactosyl glucosyl ceramide → H+ + cmp c9h12n3o8p + alpha-n-acetylneuraminosyl-(2->3)-beta-d-galactosyl-(1->4)-beta-d-glucosylceramide(1-); gm3  (cytosol)
   Genes: St3gal5

17. (N-Acetylneuraminyl)-Galactosylglucosylceramide N-Acetylgalactosaminyltransferase
   udp-n-acetyl-d-galactosamine + alpha-n-acetylneuraminosyl-(2->3)-beta-d-galactosyl-(1->4)-beta-d-glucosylceramide(1-); gm3 → H+ + udp c9h11n2o12p2 + n-acetyl-beta-d-galactosaminyl-(1->4)-[alpha-n-acetylneuraminosyl-(2->3)]-beta-d-galactosyl-beta-d-glucosyl-(1<->1)-ceramide anion  (cytosol)
   Genes: B4galnt1

18. Alpha-N-Acetylneuraminate Alpha-2, 8-Sialyltransferase
   cmp-n-acetylneuraminate + n-acetyl-beta-d-galactosaminyl-(1->4)-[alpha-n-acetylneuraminosyl-(2->3)]-beta-d-galactosyl-beta-d-glucosyl-(1<->1)-ceramide anion → H+ + cmp c9h12n3o8p + gd2  (cytosol)
   Genes: St8sia1

19. Ganglioside Galactosyltransferase
   udpgalactose + gd2 → H+ + udp c9h11n2o12p2 + gd1b  (cytosol)
   Genes: B3galt4 or B3galt4

20. Beta-Galactoside Alpha-2, 3-Sialyltransferase
   cmp-n-acetylneuraminate + gd1b → H+ + cmp c9h12n3o8p + gt1b  (cytosol)
   Genes: LOC113830741 or St3gal4 or St3gal2

21. HMR 0846
   cmp-n-acetylneuraminate + gt1b → H+ + cmp c9h12n3o8p + gq1b  (cytosol)
   Genes: St8sia5

22. Exo-Alpha-Sialidase
   h2o + gq1b → n-acetylneuraminate + gt1b  (cytosol)
   Genes: Neu2 or Neu3 or Neu1

23. HMR 0848
   cmp-n-acetylneuraminate + gt1b → H+ + cmp c9h12n3o8p + gq1balpha  (cytosol)
   Genes: St6galnac6

24. Alpha-N-Acetylneuraminate Alpha-2, 8-Sialyltransferase
   cmp-n-acetylneuraminate + alpha-n-acetylneuraminosyl-(2->3)-beta-d-galactosyl-(1->4)-beta-d-glucosylceramide(1-); gm3 → H+ + cmp c9h12n3o8p + gd3  (cytosol)
   Genes: St8sia1

25. Lactosylceramide 1, 3-N-Acetyl-Beta-D-Glucosaminyltransferase
   udp-n-acetyl-d-glucosamine + galactosyl glucosyl ceramide → H+ + udp c9h11n2o12p2 + lactotriaosylceramide  (cytosol)
   Genes: B3gnt5

26. HMR 0875
   udpgalactose + lactotriaosylceramide → H+ + udp c9h11n2o12p2 + paragloboside  (cytosol)
   Genes: B4galt1 or B4galt2 or B4galt4 or B4galt3

27. N-Acetyllactosaminide Beta-1, 3-N-Acetylglucosaminyltransferase
   udp-n-acetyl-d-glucosamine + paragloboside → H+ + udp c9h11n2o12p2 + nlc5cer  (cytosol)
   Genes: B3gnt2 or B4gat1 or B3gnt4 or B3gnt3

28. HMR 0890
   udpgalactose + nlc5cer → H+ + udp c9h11n2o12p2 + nLc6Cer  (cytosol)
   Genes: B4galt1 or B4galt2 or B4galt4 or B4galt3

29. HMR_0898
   gdp-l-fucose + nLc6Cer → H+ + gdp c10h12n5o11p2 + vi2fuc-nlc6  (cytosol)
   Genes: Fut1 or LOC113836307

30. Fucosylgalactoside 3-Alpha-Galactosyltransferase
   udpgalactose + vi2fuc-nlc6 → H+ + udp c9h11n2o12p2 + (gal)4 (glc)1 (glcnac)2 (lfuc)1 (cer)1 (14)  (cytosol)
   Genes: Abo or Abo

31. Lactosylceramide Alpha-2, 3-Sialyltransferase
   cmp-n-acetylneuraminate + gibberellin a1(1-) → H+ + cmp c9h12n3o8p + ganglioside gm1  (cytosol)
   Genes: St3gal5

32. Beta-Galactosidase
   h2o + ganglioside gm1 → d-galactose + n-acetyl-beta-d-galactosaminyl-(1->4)-[alpha-n-acetylneuraminosyl-(2->3)]-beta-d-galactosyl-beta-d-glucosyl-(1<->1)-ceramide anion  (cytosol)
   Genes: Lct or Glb1l or Glb1

33. Beta-Galactoside Alpha-2, 3-Sialyltransferase
   cmp-n-acetylneuraminate + ganglioside gm1 → H+ + cmp c9h12n3o8p + n-acetylneuraminosyl-d-galactosyl-n-acetyl-d-galactosaminyl-(n-acetylneuraminosyl)-d-galactosyl-d-glucosylceramide dianion  (cytosol)
   Genes: LOC113830741 or St3gal4 or St3gal2

34. RE2677
   n-acylsphingosine + udpgalactose → H+ + udp c9h11n2o12p2 + d-galactosyl-n-acylsphingosine  (cytosol)

35. RE2677
   udpgalactose + n-acylsphingosine → H+ + udp c9h11n2o12p2 + d-galactosyl-n-acylsphingosine  (Golgi apparatus)
   Genes: LOC100757466

36. Alpha-Galactosidase
   h2o + trihexosyl ceramide → d-galactose + galactosyl glucosyl ceramide  (cytosol)
   Genes: Gla

37. Globotriaosylceramide 3-Beta-N-Acetylgalactosaminyltransferase
   trihexosyl ceramide + udp-n-acetyl-d-galactosamine → H+ + udp c9h11n2o12p2 + globoside  (cytosol)
   Genes: B3galnt1

38. Beta-N-Acetylhexosaminidase
   h2o + globoside → n-acetyl-d-galactosamine + trihexosyl ceramide  (cytosol)
   Genes: LOC100756663 or LOC100756951 or LOC100766960 or Hexd or Hexa

39. Globoside Alpha-N-Acetylgalactosaminyltransferase
   globoside + udp-n-acetyl-d-galactosamine → H+ + udp c9h11n2o12p2 + n-acetyl-d-galactosaminyl-n-acetyl-d-galactosaminyl-1,3-d-galactosyl-1,4-d-galactosyl-1,4-d-glucosylceramide  (cytosol)
   Genes: Gbgt1

40. Alpha-N-Acetylgalactosaminidase
   h2o + n-acetyl-d-galactosaminyl-n-acetyl-d-galactosaminyl-1,3-d-galactosyl-1,4-d-galactosyl-1,4-d-glucosylceramide → n-acetyl-d-galactosamine + globoside  (cytosol)
   Genes: Naga

41. Globotriaosylceramide 3-Beta-N-Acetylgalactosaminyltransferase
   udp-n-acetyl-d-galactosamine + trihexosyl ceramide → H+ + udp c9h11n2o12p2 + globoside  (lysosome)
   Genes: B3galnt1

42. Beta-N-Acetylhexosaminidase
   h2o + globoside → n-acetyl-d-galactosamine + trihexosyl ceramide  (lysosome)
   Genes: LOC100756663 or LOC100756951 or LOC100766960 or Hexd or Hexa

43. HMR 0835
   gm2a + n-acetyl-beta-d-galactosaminyl-(1->4)-[alpha-n-acetylneuraminosyl-(2->3)]-beta-d-galactosyl-beta-d-glucosyl-(1<->1)-ceramide anion → gm2a:gm2-ganglioside  (lysosome)
   Genes: Gm2a

44. Beta-N-Acetylhexosaminidase
   h2o + gm2a:gm2-ganglioside → gm2a + n-acetyl-d-galactosamine + alpha-n-acetylneuraminosyl-(2->3)-beta-d-galactosyl-(1->4)-beta-d-glucosylceramide(1-); gm3  (lysosome)
   Genes: LOC100756663 or LOC100756951 or LOC100766960 or Hexd or Hexa